One subsystem of AGORA2 Escherichia coli KTE87, a genome-scale metabolic model of Escherichia coli KTE87, version 2.01: 8 reactions and 11 genes.

- 2-Dehydro-3-deoxy-L-pentonate -> 2,5-Dioxopentanoate + H2O in the cytosol. 2-Dehydro-3-deoxy-L-arabinonate hydro-lyase (EC 4.2.1.43), encoded by A1W7_RS11275 or WP_000048190.1.
- L-ascorbate-6-phosphate + H2O -> 3-keto-L-gulonate-6-phosphate + H+ in the cytosol. L-ascorbate 6-phosphate lactonase (EC 3.1.1.-), encoded by A1W7_RS23405.
- D-Galactarate -> 5-Dehydro-4-deoxy-D-glucarate + H2O in the cytosol. galactarate dehydratase (EC 4.2.1.42), encoded by A1W7_RS05710 or (A1W7_RS02235 or WP_001226625.1).
- 5-Dehydro-4-deoxy-D-glucarate -> 2-Hydroxy-3-oxopropanoate + Pyruvate in the cytosol. 5-dehydro-4-deoxyglucarate aldolase (EC 4.1.2.20), encoded by A1W7_RS05720.
- 2-Hydroxy-3-oxopropanoate + Pyruvate <-> 2-Dehydro-3-deoxy-D-glucarate in the cytosol. 2-dehydro-3-deoxyglucarate aldolase (EC 4.1.2.20), encoded by A1W7_RS05720.
- D-glucarate(2-) -> 5-Dehydro-4-deoxy-D-glucarate + H2O in the cytosol. glucarate dehydratase (EC 4.2.1.40), encoded by WP_000098258.1 or A1W7_RS07975 or WP_000211810.1.
- D-glucarate(2-) -> 2-Dehydro-3-deoxy-D-glucarate + H2O in the cytosol. D-glucarate hydro-lyase (EC 4.2.1.40), encoded by A1W7_RS07975 or WP_000098258.1 or WP_000211810.1.
- L-gulono-1,4-lactone + H2O <-> L-gulonate + H+ in the cytosol. L-Gulono-1,4-lactone lactonohydrolase, encoded by WP_000635528.1.

Genes: A1W7_RS11275, WP_000048190.1, A1W7_RS05720, A1W7_RS23405, A1W7_RS05710, A1W7_RS02235, WP_001226625.1, WP_000098258.1, A1W7_RS07975, WP_000211810.1, WP_000635528.1

Subsystem: Ascorbate and aldarate metabolism